One subsystem of output_pathwaytools_HS (PaulineGHG/aucomana), a genome-scale metabolic model of an organism or community that the file does not name: 5 reactions and 5 genes.

1. phosphoribosylaminoimidazole carboxylase
   5-amino-1-(5-phospho-D-ribosyl)imidazole-4-carboxylate + 2 H+ ⇌ 5-amino-1-(5-phospho-β-D-ribosyl)imidazole + CO2  (cytosol)
   Genes: (CP000802_1_0598) or (CP000802_1_0597)

2. phosphoribosylaminoimidazolecarboxamide formyltransferase/IMP cyclohydrolase
   IMP + H2O ⇌ 5-formamido-1-(5-phospho-D-ribosyl)-imidazole-4-carboxamide  (cytosol)
   Genes: CP000802_1_4241

3. phosphoribosylaminoimidazolecarboxamide formyltransferase/IMP cyclohydrolase
   an N10-formyltetrahydrofolate + 5-amino-1-(5-phospho-D-ribosyl)imidazole-4-carboxamide ⇌ a tetrahydrofolate + 5-formamido-1-(5-phospho-D-ribosyl)-imidazole-4-carboxamide  (cytosol)
   Genes: CP000802_1_4241

4. phosphoribosylaminoimidazole-succinocarboxamide synthase
   ATP + L-aspartate + 5-amino-1-(5-phospho-D-ribosyl)imidazole-4-carboxylate → H+ + ADP + phosphate + 5'-phosphoribosyl-4-(N-succinocarboxamide)-5-aminoimidazole  (cytosol)
   Genes: CP000802_1_2596

5. adenylosuccinate lyase
   5'-phosphoribosyl-4-(N-succinocarboxamide)-5-aminoimidazole ⇌ 5-amino-1-(5-phospho-D-ribosyl)imidazole-4-carboxamide + fumarate  (cytosol)
   Genes: CP000802_1_1246

Genes: CP000802_1_1246, CP000802_1_4241, CP000802_1_0598, CP000802_1_0597, CP000802_1_2596

Subsystem: inosine-5'-phosphate biosynthesis II